Riboflavin metabolism in Escherichia coli OR:K5:H- (strain ABU 83972)
Subsystem of Path2Models BMID000000142341, a genome-scale metabolic model of Escherichia coli OR:K5:H- (strain ABU 83972). It holds 13 reactions and 17 genes.
The model assigns no subsystems; reactions are grouped by the KEGG pathway of their KEGG reaction, so a group may be only a fragment of its pathway. Arrows are two-way because the pipeline did not curate directions.

1. ATP:FMN adenylyltransferase (MNXR55426_i), EC 2.7.7.2
   H(+) + ATP + flavin mononucleotide <=> diphosphate(3-) + FAD  (intracellular)
   Genes: ECABU_c00250
   KEGG R00161

2. GTP 7,8-8,9-dihydrolase (diphosphate-forming) (MNXR2835_i), EC 3.5.4.25
   3 H2O + GTP <=> 2 H(+) + diphosphate(3-) + formate + 2,5-diamino-4-hydroxy-6-(5-phosphonatoribosylamino)pyrimidine(3-)  (intracellular)
   Genes: ECABU_c15600 or MetaCyc_GI9N_1526_MONOMER or MetaCyc_GI9N_3371_MONOMER
   KEGG R00425

3. 2,5-Diamino-6-hydroxy-4-(5-phosphoribosylamino)-pyrimidine 2-aminohydrolase (MNXR1583_i), EC 3.5.4.26
   H(+) + H2O + 2,5-diamino-4-hydroxy-6-(5-phosphonatoribosylamino)pyrimidine(3-) <=> NH4(+) + 5-amino-6-(5-phospho-D-ribosylamino)uracil  (intracellular)
   Genes: ECABU_c04920 or MetaCyc_GI9N_483_MONOMER
   KEGG R03459

4. 5-amino-6-(5-phosphoribitylamino)uracil:NADP+ 1'-oxidoreductase (MNXR745_i), EC 1.1.1.193
   H(+) + 5-amino-6-(5-phospho-D-ribosylamino)uracil + NADPH <=> 5-amino-6-(5-phospho-D-ribitylamino)uracil + NADP(+)  (intracellular)
   Genes: ECABU_c04920
   KEGG R03458

5. R07280 (MNXR4352_i), EC 3.1.3.-
   5-amino-6-(D-ribitylamino)uracil + phosphate <=> 5-amino-6-(5-phospho-D-ribitylamino)uracil + H2O  (intracellular)
   KEGG R07280

6. FMNH2:NADP+ oxidoreductase (MNXR55424_i), EC 1.5.1.-, 1.5.1.29, 1.5.1.38, 1.5.1.39
   2 H(+) + flavin mononucleotide + NADPH <=> FMNH2 + NADP(+)  (intracellular)
   Genes: ECABU_c09760 or ECABU_c43460 or MetaCyc_GI9N_956_MONOMER or MetaCyc_GI9N_4231_MONOMER
   KEGG R05706

7. FMNH2:NAD+ oxidoreductase (MNXR55427_i), EC 1.5.1.-, 1.5.1.29, 1.5.1.39, 1.5.1.41, 1.5.1.42
   2 H(+) + NADH(2-) + flavin mononucleotide <=> FMNH2 + NAD(+)  (intracellular)
   Genes: ECABU_c43460 or ECABU_c09760
   KEGG R05705

8. D-ribulose 5-phosphate formate-lyase (L-3,4-dihydroxybutan-2-one 4-phosphate-forming) (MNXR55201_i), EC 4.1.99.12
   H(+) + 1-deoxy-L-glycero-tetrulose 4-phosphate + formate <=> D-ribulose 5-phosphate(2-)  (intracellular)
   Genes: ECABU_c34640
   KEGG R07281

9. riboflavin-5-phosphate phosphohydrolase (acid optimum) (MNXR54973_i), EC 3.1.3.-, 3.1.3.2
   H2O + flavin mononucleotide <=> riboflavin + phosphate  (intracellular)
   Genes: ECABU_c10140 or ECABU_c45970
   KEGG R00548

10. ATP:riboflavin 5'-phosphotransferase (MNXR55877_i), EC 2.7.1.26
   H(+) + flavin mononucleotide + ADP <=> riboflavin + ATP  (intracellular)
   Genes: ECABU_c00250
   KEGG R00549

11. 6,7-Dimethyl-8-(1-D-ribityl)lumazine:6,7-dimethyl-8-(1-D-ribityl)lumazine 2,3-butanediyltransferase (MNXR4584_i), EC 2.5.1.9
   H(+) + riboflavin + 5-amino-6-(D-ribitylamino)uracil <=> H(+) + 2 6,7-dimethyl-8-(1-D-ribityl)lumazine  (intracellular)
   Genes: ECABU_c19160 or MetaCyc_GI9N_484_MONOMER or MetaCyc_GI9N_1873_MONOMER
   KEGG R00066

12. 5-amino-6-(D-ribitylamino)uracil butanedionetransferase (MNXR55878_i), EC 2.5.1.78, 2.5.1.9
   H(+) + 6,7-dimethyl-8-(1-D-ribityl)lumazine + 2 H2O + phosphate <=> H(+) + 1-deoxy-L-glycero-tetrulose 4-phosphate + 5-amino-6-(D-ribitylamino)uracil  (intracellular)
   Genes: ECABU_c04930
   KEGG R04457

13. CTP:riboflavin 5'-phosphotransferase (MNXR57281_i), EC 2.7.1.161
   H(+) + CDP + flavin mononucleotide <=> riboflavin + CTP(3-)  (intracellular)
   Genes: ECABU_c00250
   KEGG R08574

Genes: ECABU_c34640, ECABU_c00250, ECABU_c10140, ECABU_c45970, ECABU_c15600, MetaCyc_GI9N_1526_MONOMER, MetaCyc_GI9N_3371_MONOMER, ECABU_c04920, MetaCyc_GI9N_483_MONOMER, ECABU_c04930, ECABU_c19160, MetaCyc_GI9N_484_MONOMER, MetaCyc_GI9N_1873_MONOMER, ECABU_c09760, ECABU_c43460, MetaCyc_GI9N_956_MONOMER, MetaCyc_GI9N_4231_MONOMER